SRR9221964.asm1 (Gibbons-Lab/2021_microbiome_course_data): Folate Metabolism
Organism: an organism or community that the file does not name
16 reactions and 17 genes.
The model file names no subsystems; reactions are grouped by the subsystem or pathway that their identifiers have in BiGG, VMH, KEGG or MetaCyc, so a group may be only a fragment of its pathway.

- 2-Amino-4-hydroxy-6-(erythro-1,2,3-trihydroxypropyl)dihydropteridine triphosphate + 3 H2O -> Dihydroneopterin + 2 H+ + 3 Phosphate in the cytosol. Alkaline phosphatase  Dihydroneopterin (EC 3.1.3.1), encoded by k141_1148_38 or k141_129_70.
- Folate + Nicotinamide adenine dinucleotide phosphate - reduced + H+ -> 7,8-Dihydrofolate + Nicotinamide adenine dinucleotide phosphate in the cytosol. Folate reductase (EC 1.5.1.3), encoded by k141_1148_168 or k141_1469_2.
- 5-Formiminotetrahydrofolate + 2 H+ -> 5,10-Methenyltetrahydrofolate + Ammonium in the cytosol. Formimidoyltransferase cyclodeaminase reversible (EC 4.3.1.4), encoded by k141_851_2.
- H2O + 5,10-Methenyltetrahydrofolate <-> 10-Formyltetrahydrofolate + H+ in the cytosol. Methenyltetrahydrofolate cyclohydrolase (EC 1.5.1.15, 3.5.4.9), encoded by k141_1484_12 or k141_1803_14 or k141_818_3.
- 10-Formyltetrahydrofolate + H2O -> Formate + H+ + 5,6,7,8-Tetrahydrofolate in the cytosol. Formyltetrahydrofolate deformylase (EC 3.5.1.10), encoded by k141_1873_2.
- ATP + Formate + 5,6,7,8-Tetrahydrofolate -> 10-Formyltetrahydrofolate + ADP + Phosphate in the cytosol. Formate-tetrahydrofolate ligase (EC 6.3.4.3), encoded by k141_1484_12 or k141_1803_14.
- Glycine + Nicotinamide adenine dinucleotide + 5,6,7,8-Tetrahydrofolate -> CO2 + 5,10-Methylenetetrahydrofolate + Nicotinamide adenine dinucleotide - reduced + Ammonium in the cytosol. Glycine Cleavage System (EC 1.4.4.2, 1.8.1.4, 2.1.2.10), encoded by k141_1803_217.
- 5,10-Methylenetetrahydrofolate + Nicotinamide adenine dinucleotide phosphate <-> 5,10-Methenyltetrahydrofolate + Nicotinamide adenine dinucleotide phosphate - reduced in the cytosol. Methylenetetrahydrofolate dehydrogenase (NADP) (EC 1.5.1.5), encoded by k141_1484_12 or k141_1803_14 or k141_818_3.
- H2O + 5,10-Methenyltetrahydrofolate -> 10-Formyltetrahydrofolate + H+ in the cytosol. Methenyltetrahydrofolate cyclohydrolase (EC 1.5.1.15, 3.5.4.9), encoded by k141_1803_14.
- H2O + 5,10-Methenyltetrahydrofolate -> 5-Formyltetrahydrofolate + H+ in the cytosol. Tetrahydrofolate aminomethyltransferase (EC 2.1.2.10), encoded by k141_1803_13.
- 5-Formyltetrahydrofolate + ATP -> ADP + 5,10-Methenyltetrahydrofolate + Phosphate in the cytosol. 5 formethyltetrahydrofolate cyclo ligase (EC 6.3.3.2), encoded by k141_1105_54.
- 5-Formyltetrahydrofolate + L-Glutamate -> N-Formyl-L-glutamate + 5,6,7,8-Tetrahydrofolate in the cytosol. 5-Formyltetrahydrofolate (EC 2.1.2.5), encoded by k141_851_2.
- 5,10-Methylenetetrahydrofolate + Nicotinamide adenine dinucleotide -> 5,10-Methenyltetrahydrofolate + Nicotinamide adenine dinucleotide - reduced in the cytosol. Methylenetetrahydrofolate dehydrogenase  NAD (EC 1.5.1.15), encoded by k141_1803_14.
- Glycolaldehyde + H2O + Nicotinamide adenine dinucleotide -> Glycolate + 2 H+ + Nicotinamide adenine dinucleotide - reduced in the cytosol. Glycolaldehyde dehydrogenase (EC 1.2.1.21), encoded by k141_1148_47.
- 2 Amino 4 hydroxy 6 hydroxymethyl 7 8 dihydropteridine + ATP -> 2 Amino 4 hydroxy 6 hydroxymethyl 7 8 dihydropteridine diphosphate + AMP + H+ in the cytosol. 2-amino-4-hydroxy-6-hydroxymethyldihydropteridine diphosphokinase, encoded by k141_1326_6 or k141_1326_8 or k141_1491_3 or k141_698_100.
- 2 Amino 4 hydroxy 6 hydroxymethyl 7 8 dihydropteridine diphosphate + 4-Aminobenzoate -> Dihydropteroate + Diphosphate in the cytosol. Dihydropteroate synthase (EC 2.5.1.15), encoded by k141_1326_6 or k141_1491_3.